2-oxoisovalerate decarboxylation to isobutanoyl-CoA in an organism or community that the file does not name
Subsystem of AedesFastafaa_SEED_model (natJimenez/eukaryo_methods), a genome-scale metabolic model of an organism or community that the file does not name. It holds 4 reactions.
The model file names no subsystems; reactions are grouped by the subsystem or pathway that their identifiers have in BiGG, VMH, KEGG or MetaCyc, so a group may be only a fragment of its pathway.

- CO2 + BCAA-dehydrogenase-2MP-DH-lipoyl → H+ + 3-Methyl-2-oxobutanoate + BCAA-dehydrogenase-lipoyl in the stroma_0. 2-keto-isovalerate dehydrogenase (lipoamide) (EC 1.2.4.4), encoded by unknown gene.
- CO2 + BCAA-dehydrogenase-2MP-DH-lipoyl → H+ + 3-Methyl-2-oxobutanoate + BCAA-dehydrogenase-lipoyl in the mitochondria_0. 2-keto-isovalerate dehydrogenase (lipoamide) (EC 1.2.4.4), encoded by unknown gene.
- NAD + BCAA-dehydrogenase-DH-lipoyl ⇌ NADH + H+ + BCAA-dehydrogenase-lipoyl in the mitochondria_0. RXN-7719 (EC 1.8.1.4), encoded by unknown gene.
- CoA + BCAA-dehydrogenase-2MP-DH-lipoyl → Isobutyryl-CoA + BCAA-dehydrogenase-DH-lipoyl in the mitochondria_0. dihydrolipoyl transacylase m0 (EC 2.3.1.168), encoded by unknown gene.